One subsystem of SRR22360833_bin.5 (ParkinsonLab/Chicken_microbiome), a genome-scale metabolic model of an organism or community that the file does not name: 5 reactions.
The model file names no subsystems; reactions are grouped by the subsystem or pathway that their identifiers have in BiGG, VMH, KEGG or MetaCyc, so a group may be only a fragment of its pathway.

1. D-Ribose 1,5-phosphomutase, EC 5.4.2.2, 5.4.2.7
   Ribose 1-phosphate <=> ribose-5-phosphate  (cytosol)

2. D-ribose-5-phosphate aldose-ketose-isomerase, EC 5.3.1.6
   ribose-5-phosphate <=> D-Ribulose5-phosphate  (cytosol)

3. D-Ribulose-5-phosphate 3-epimerase, EC 5.1.3.1
   D-Ribulose5-phosphate <=> D-Xylulose5-phosphate  (cytosol)

4. sedoheptulose-7-phosphate:D-glyceraldehyde-3-phosphate glyceronetransferase, EC 2.2.1.2
   Glyceraldehyde3-phosphate + Sedoheptulose7-phosphate <=> D-fructose-6-phosphate + D-Erythrose4-phosphate  (cytosol)

5. ATP:ribose-1,5-bisphosphate phosphotransferase, EC 2.7.4.23
   ATP + Ribose 1,5-bisphosphate <=> ADP + H+ + PRPP  (cytosol)

Subsystem: Pentose phosphate pathway